Pathway: Biotin metabolism - Actinoplanes sp. N902-109
KEGG pathway actn00780
Organism: Actinoplanes sp. N902-109 (Prokaryotes > Bacteria > Actinomycetota > Actinoplanes)
Derived from the reference map by orthology, which does not show that the pathway is active here.
Class: Metabolism > Metabolism of cofactors and vitamins

Biotin (vitamin H or vitamin B7) is the essential cofactor of biotin-dependent carboxylases, such as pyruvate carboxylase and acetyl-CoA carboxylase. Mammals cannot synthesize biotin, while in bacteria, fungi, and plants it is synthesized from pimelate thioester through different pathways. In E. coli and many organisms, pimelate thioester is derived from malonyl-ACP. The pathway starts with the methylation to malonyl-ACP methyl ester, followed by the fatty acid chain elongation cycle to form pimeloyl-ACP methyl ester, which is then demethylated to form pimeloyl-ACP. Pimeloyl-ACP is converted to biotin through the final four steps in the biotin bicyclic ring assembly, which are conserved among biotin-producing organisms. In B. subtilis, biotin is derived from pimeloyl-ACP formed by oxidative cleavage of long-chain acyl-ACPs. Some bacteria synthesize biotin from pimeloyl-CoA derived from pimelate. Biotin is covalently attached to biotin-dependent carboxylase by biotin protein ligase, also known as holocarboxylase synthase in mammals, to form an active holocarboxylase. After degradation of the biotinylated carboxylase into biocytin, it is further degraded by biotinidase to release free biotin, which is recycled in holocarboxylase synthesis. Biotin is catabolized by beta-oxidation of the valeric acid side chain or oxidation of sulfur in the heterocyclic ring.

Reactions:
  Malonyl-[acp] methyl ester => 3-Ketoglutaryl-[acp] methyl ester. Malonyl-[acp] methyl ester + Malonyl-[acyl-carrier protein] <=> 3-Ketoglutaryl-[acp] methyl ester + CO2 + Acyl-carrier protein (R10115, EC 2.3.1.179). Catalysed by 3-oxoacyl-[acyl-carrier-protein] synthase II: L083_2836, L083_2871, L083_1759.
  3-Ketoglutaryl-[acp] methyl ester => 3-Hydroxyglutaryl-[acp] methyl ester. 3-Ketoglutaryl-[acp] methyl ester + NADPH + H+ <=> 3-Hydroxyglutaryl-[acp] methyl ester + NADP+ (R10116, EC 1.1.1.100). Catalysed by 3-oxoacyl-[acyl-carrier protein] reductase: L083_3105, L083_3128, L083_2214, L083_0620, L083_3764, fabG (L083_0670), L083_0235, L083_2739, L083_3003, L083_7161, L083_5711, L083_7149, L083_6393, L083_7610, L083_1587.
  Glutaryl-[acp] methyl ester => 3-Ketopimeloyl-[acp] methyl ester. Glutaryl-[acp] methyl ester + Malonyl-[acyl-carrier protein] <=> 3-Ketopimeloyl-[acp] methyl ester + CO2 + Acyl-carrier protein (R10119, EC 2.3.1.179). Catalysed by 3-oxoacyl-[acyl-carrier-protein] synthase II: L083_2836, L083_2871, L083_1759.
  3-Ketopimeloyl-[acp] methyl ester => 3-Hydroxypimeloyl-[acp] methyl ester. 3-Ketopimeloyl-[acp] methyl ester + NADPH + H+ <=> 3-Hydroxypimeloyl-[acp] methyl ester + NADP+ (R10120, EC 1.1.1.100). Catalysed by 3-oxoacyl-[acyl-carrier protein] reductase: L083_3105, L083_3128, L083_2214, L083_0620, L083_3764, fabG, L083_0235, L083_2739, L083_3003, L083_7161, L083_5711, L083_7149, L083_6393, L083_7610, L083_1587.
  7,8-Diaminononanoate => Dethiobiotin. ATP + 7,8-Diaminononanoate + CO2 <=> ADP + Orthophosphate + Dethiobiotin (R03182, EC 6.3.3.3). Catalysed by dethiobiotin synthetase: bioD (L083_6632).
  8-Amino-7-(carboxyamino)nonanoate => Dethiobiotin. 8-Amino-7-(carboxyamino)nonanoate + ATP <=> Dethiobiotin + ADP + Orthophosphate (R12934, EC 6.3.3.3). Catalysed by dethiobiotin synthetase: bioD.
  Biotin => Biotinyl-5'-AMP. ATP + Biotin <=> Diphosphate + Biotinyl-5'-AMP (R01074, EC 6.3.4.15). Catalysed by BirA family transcriptional regulator, biotin operon repressor / biotin---[acetyl-CoA-carboxylase] ligase: birA (L083_7474).
  Biotinyl-5'-AMP => Holo-[carboxylase]. Biotinyl-5'-AMP + Apo-[carboxylase] <=> AMP + Holo-[carboxylase] (R05145, EC 6.3.4.15). Catalysed by BirA family transcriptional regulator, biotin operon repressor / biotin---[acetyl-CoA-carboxylase] ligase: birA.
